One subsystem of SRR9274705.asm1 (Gibbons-Lab/2021_microbiome_course_data), a genome-scale metabolic model of an organism or community that the file does not name: 94 reactions and 3 genes.
The model file names no subsystems; reactions are grouped by the subsystem or pathway that their identifiers have in BiGG, VMH, KEGG or MetaCyc, so a group may be only a fragment of its pathway.

reaction | equation | compartment | EC | gene rule | PMID
3 Hydroxyacyl ACPCoA Transacylase | (R)-3-Hydroxyoctanoyl-[acyl-carrier protein] + CoA <=> Acyl carrier protein + (R)-Hydroxyoctanoyl-CoA | cytosol | - | - | -
3 hydroxyacyl Coa dehydratase   3R  3 hydroxyoctanoyl CoA | (R)-Hydroxyoctanoyl-CoA <=> H2O + Trans-Oct-2-enoyl-CoA | cytosol | - | k141_128_154 | -
R hydroxy acyl CoA thioesterase  C80 | (R)-Hydroxyoctanoyl-CoA + H2O => 3 hydroxyoctanoic acid + CoA + H+ | cytosol | - | - | -
R 3 Hydroxyacid Acyl CoA Synthetase  C80 | 3 hydroxyoctanoic acid + ATP + CoA => (R)-Hydroxyoctanoyl-CoA + AMP + Diphosphate | cytosol | - | k141_171_33 | -
3R  3 Hydroxyacyl CoANADP oxidoreductase | 3-Oxooctanoyl-CoA + H+ + NADPH <=> (R)-Hydroxyoctanoyl-CoA + NADP+ | cytosol | 1.1.1.36 | k141_160_92 | -
R 3 Hydroxyacid Acyl CoA Synthetase  C40 | ATP + (R)-3-Hydroxybutanoate + CoA => (R)-3-Hydroxybutyryl-CoA + AMP + Diphosphate | cytosol | - | k141_171_33 | -
3R  3 Hydroxyacyl CoANADP oxidoreductase | 3-Oxodecanoyl-CoA + H+ + NADPH <=> (R)-Hydroxydecanoyl-CoA + NADP+ | cytosol | 1.1.1.36 | k141_160_92 | -
3 hydroxyacyl Coa dehydratase   3R  3 hydroxydecanoyl CoA | (R)-Hydroxydecanoyl-CoA <=> Trans-Dec-2-enoyl-CoA + H2O | cytosol | - | k141_128_154 | -
R hydroxy acyl CoA thioesterase  C100 | (R)-Hydroxydecanoyl-CoA + H2O => 3 hydroxydecanoic acid + CoA + H+ | cytosol | - | - | -
R 3 Hydroxyacid Acyl CoA Synthetase  C100 | 3 hydroxydecanoic acid + ATP + CoA => (R)-Hydroxydecanoyl-CoA + AMP + Diphosphate | cytosol | - | k141_171_33 | -
R  Hydroxyacyl CoANADP oxidoreductase | 3-Oxododecanoyl-CoA + H+ + NADPH <=> (R)-3-Hydroxydodecanoyl-CoA + NADP+ | cytosol | - | k141_160_92 | -
3 hydroxyacyl Coa dehydratase   3R  3 hydroxydodecanoyl CoA | (R)-3-Hydroxydodecanoyl-CoA <=> Trans-Dodec-2-enoyl-CoA + H2O | cytosol | - | k141_128_154 | -
R hydroxy acyl CoA thioesterase  C120 | (R)-3-Hydroxydodecanoyl-CoA + H2O => 3 Hydroxydodecanoic acid + CoA + H+ | cytosol | - | - | -
R 3 Hydroxyacid Acyl CoA Synthetase  C120 | 3 Hydroxydodecanoic acid + ATP + CoA => (R)-3-Hydroxydodecanoyl-CoA + AMP + Diphosphate | cytosol | - | k141_171_33 | -
R  Hydroxyacyl CoANADP oxidoreductase | 3 oxo 5Z dodedecenyl CoA + H+ + NADPH <=> (R)-Hydroxydodecanoyl-5-en-CoA + NADP+ | cytosol | - | k141_160_92 | -
3 hydroxyacyl Coa dehydratase   3R  3 hydroxy  5Z  dodedecenyl CoA | (R)-Hydroxydodecanoyl-5-en-CoA <=> Trans cis dodedeca 2 5 dienoyl CoA + H2O | cytosol | - | k141_128_154 | -
R hydroxy acyl CoA thioesterase  C121 | (R)-Hydroxydodecanoyl-5-en-CoA + H2O => 3 Hydroxydodecanoic 5 en acid + CoA + H+ | cytosol | - | - | -
R 3 Hydroxyacid Acyl CoA Synthetase  C121 | 3 Hydroxydodecanoic 5 en acid + ATP + CoA => (R)-Hydroxydodecanoyl-5-en-CoA + AMP + Diphosphate | cytosol | - | k141_171_33 | -
R  Hydroxyacyl CoANADP oxidoreductase | 3 oxo 6Z dodedecenyl CoA + H+ + NADPH <=> 3 hydroxy 6Z dodedecenyl CoA + NADP+ | cytosol | - | k141_160_92 | -
3 hydroxyacyl Coa dehydratase   R  3 hydroxy  6Z  dodedecenyl CoA | 3 hydroxy 6Z dodedecenyl CoA <=> Trans cis dodedec 2 6 dienoyl CoA + H2O | cytosol | - | k141_128_154 | -
R hydroxy acyl CoA thioesterase  C121d6 | 3 hydroxy 6Z dodedecenyl CoA + H2O => 3 Hydroxydodecanoic 6 en acid + CoA + H+ | cytosol | - | - | -
R 3 Hydroxyacid Acyl CoA Synthetase  C121d6 | 3 Hydroxydodecanoic 6 en acid + ATP + CoA => 3 hydroxy 6Z dodedecenyl CoA + AMP + Diphosphate | cytosol | - | k141_171_33 | -
3R  3 Hydroxyacyl CoANADP oxidoreductase | 3-Oxotetradecanoyl-CoA + H+ + NADPH <=> (R)-3-hydroxytetradecanoyl-coa + NADP+ | cytosol | 1.1.1.36 | k141_160_92 | -
3 hydroxyacyl Coa dehydratase   3R  3 hydroxytetradecanoyl CoA | (R)-3-hydroxytetradecanoyl-coa <=> H2O + Trans-Tetradec-2-enoyl-CoA | cytosol | - | k141_128_154 | -
R hydroxy acyl CoA thioesterase  C140 | (R)-3-hydroxytetradecanoyl-coa + H2O => 3 Hydroxytetradecanoic acid + CoA + H+ | cytosol | - | - | -
R 3 Hydroxyacid Acyl CoA Synthetase  C140 | 3 Hydroxytetradecanoic acid + ATP + CoA => (R)-3-hydroxytetradecanoyl-coa + AMP + Diphosphate | cytosol | - | k141_171_33 | -
R  Hydroxyacyl CoANADP oxidoreductase | 3 oxo 5Z tetradecenyl CoA + H+ + NADPH <=> 3 hydroxy 5Z tetradecenyl CoA + NADP+ | cytosol | - | k141_160_92 | -
3 hydroxyacyl Coa dehydratase   3R  3 hydroxy  5Z  tetradecenyl CoA | 3 hydroxy 5Z tetradecenyl CoA <=> H2O + Trans cis tetradeca 2 5 dienoyl CoA | cytosol | - | k141_128_154 | -
R hydroxy acyl CoA thioesterase  C141 | 3 hydroxy 5Z tetradecenyl CoA + H2O => 3 hydroxy 5Z tetradecenic acid + CoA + H+ | cytosol | - | - | -
R 3 Hydroxyacid Acyl CoA Synthetase  C141 | 3 hydroxy 5Z tetradecenic acid + ATP + CoA => 3 hydroxy 5Z tetradecenyl CoA + AMP + Diphosphate | cytosol | - | k141_171_33 | -
R  Hydroxyacyl CoANADP oxidoreductase | 3 oxo 7Z tetradecenyl CoA + H+ + NADPH <=> (R)-3-hydroxy-cis-myristol-7-eoyl-CoA + NADP+ | cytosol | - | k141_160_92 | -
3 hydroxyacyl Coa dehydratase   3R  3 hydroxy  7Z  tetradecenyl CoA | (R)-3-hydroxy-cis-myristol-7-eoyl-CoA <=> H2O + Trans cis tetradeca 2 7 dienoyl CoA | cytosol | - | k141_128_154 | -
R hydroxy acyl CoA thioesterase  C141 | (R)-3-hydroxy-cis-myristol-7-eoyl-CoA + H2O => 3 hydroxy cis myristol 7 en + CoA + H+ | cytosol | - | - | -
R 3 Hydroxyacid Acyl CoA Synthetase  C141 | 3 hydroxy cis myristol 7 en + ATP + CoA => (R)-3-hydroxy-cis-myristol-7-eoyl-CoA + AMP + Diphosphate | cytosol | - | k141_171_33 | -
R  Hydroxyacyl CoANADP oxidoreductase | 3 oxo 5Z 8Z tetradec dienyl CoA + H+ + NADPH <=> 3 hydroxy 5Z 8Z tetradecedienyl CoA + NADP+ | cytosol | - | k141_160_92 | -
3 hydroxyacyl Coa dehydratase   3R  3 hydroxy 5Z 8Z  tetradecedienyl CoA | 3 hydroxy 5Z 8Z tetradecedienyl CoA <=> H2O + Trans cis cis tetradec 2 5 8 trienoyl CoA | cytosol | - | k141_128_154 | -
R hydroxy acyl CoA thioesterase  C142 | 3 hydroxy 5Z 8Z tetradecedienyl CoA + H2O => 3 hydroxy 5Z 8Z tetradecedienic acid + CoA + H+ | cytosol | - | - | -
R 3 Hydroxyacid Acyl CoA Synthetase  C142 | 3 hydroxy 5Z 8Z tetradecedienic acid + ATP + CoA => 3 hydroxy 5Z 8Z tetradecedienyl CoA + AMP + Diphosphate | cytosol | - | k141_171_33 | -
3R  3 Hydroxyacyl CoANADP oxidoreductase | 3-Oxohexanoyl-CoA + H+ + NADPH <=> (R)-Hydroxyhexanoyl-CoA + NADP+ | cytosol | 1.1.1.36 | k141_160_92 | -
3 hydroxyacyl Coa dehydratase   3R  3 hydroxyhexanoyl CoA | (R)-Hydroxyhexanoyl-CoA <=> H2O + Trans-Hex-2-enoyl-CoA | cytosol | - | k141_128_154 | -
R hydroxy acyl CoA thioesterase  C60 | (R)-Hydroxyhexanoyl-CoA + H2O => 3 hydroxyhexanoic acid + CoA + H+ | cytosol | - | - | -
R 3 Hydroxyacid Acyl CoA Synthetase  C60 | 3 hydroxyhexanoic acid + ATP + CoA => (R)-Hydroxyhexanoyl-CoA + AMP + Diphosphate | cytosol | - | k141_171_33 | -
3R  3 Hydroxyacyl CoANADP oxidoreductase | 3 oxoheptanoyl CoA + H+ + NADPH <=> 3 Hydroxyheptanoyl CoA + NADP+ | cytosol | - | k141_160_92 | -
3 hydroxyacyl Coa dehydratase   3R  3 hydroxyheptanoyl CoA | 3 Hydroxyheptanoyl CoA <=> H2O + Hep 2 enoyl CoA | cytosol | - | k141_128_154 | -
R hydroxy acyl CoA thioesterase  C70 | 3 Hydroxyheptanoyl CoA + H2O => 3 hydroxyheptanoic acid + CoA + H+ | cytosol | - | - | -
R 3 Hydroxyacid Acyl CoA Synthetase  C70 | 3 hydroxyheptanoic acid + ATP + CoA => 3 Hydroxyheptanoyl CoA + AMP + Diphosphate | cytosol | - | k141_171_33 | -
3R  3 Hydroxyacyl CoANADP oxidoreductase | 3 Oxononanoyl CoA + H+ + NADPH <=> 3 Hydroxynonanoyl CoA + NADP+ | cytosol | - | k141_160_92 | -
3 hydroxyacyl Coa dehydratase   3R  3 hydroxynonanoyl CoA | 3 Hydroxynonanoyl CoA <=> H2O + Nona 2 enoyl CoA | cytosol | - | k141_128_154 | -
R hydroxy acyl CoA thioesterase  C90 | 3 Hydroxynonanoyl CoA + H2O => 3 hydroxynonanoic acid + CoA + H+ | cytosol | - | - | -
R 3 Hydroxyacid Acyl CoA Synthetase  C90 | 3 hydroxynonanoic acid + ATP + CoA => 3 Hydroxynonanoyl CoA + AMP + Diphosphate | cytosol | - | k141_171_33 | -
R  Hydroxyacyl CoANADP oxidoreductase | 3 Oxophenyldecanoyl CoA + H+ + NADPH <=> 3 Hydroxyphenyldecanoyl CoA + NADP+ | cytosol | - | k141_160_92 | -
3 hydroxyacyl Coa dehydratase   3R  3 hydroxyphenyldecanoyl CoA | 3 Hydroxyphenyldecanoyl CoA <=> H2O + Phenyl deca 2 enoyl CoA | cytosol | - | k141_128_154 | -
R hydroxy phenyl acyl CoA thioesterase  Phenyl C100 | 3 Hydroxyphenyldecanoyl CoA + H2O => 3 Hydroxy 10 phenyldecanoic acid + CoA + H+ | cytosol | - | - | -
R 3 Hydroxyacid Acyl CoA Synthetase  Phenyl C100 | 3 Hydroxy 10 phenyldecanoic acid + ATP + CoA => 3 Hydroxyphenyldecanoyl CoA + AMP + Diphosphate | cytosol | - | k141_171_33 | -
R  Hydroxyacyl CoANADP oxidoreductase | 3 Oxophenylbutanoyl CoA + H+ + NADPH <=> 3 Hydroxyphenylbutanoyl CoA + NADP+ | cytosol | - | k141_160_92 | -
3 hydroxyacyl Coa dehydratase   3R  3 hydroxyphenylbutanoyl CoA | 3 Hydroxyphenylbutanoyl CoA <=> H2O + 4 Phenyl but 2 enoyl CoA | cytosol | - | k141_128_154 | -
R hydroxy phenyl acyl CoA thioesterase  Phenyl C40 | 3 Hydroxyphenylbutanoyl CoA + H2O => 3 Hydroxyphenylbutanoic acid + CoA + H+ | cytosol | - | - | -
R 3 Hydroxyacid Acyl CoA Synthetase  Phenyl C40 | 3 Hydroxyphenylbutanoic acid + ATP + CoA => 3 Hydroxyphenylbutanoyl CoA + AMP + Diphosphate | cytosol | - | k141_171_33 | -
R  Hydroxyacyl CoANADP oxidoreductase | 3 Oxophenylpentanoyl CoA + H+ + NADPH <=> 3 Hydroxyphenylpentanoyl CoA + NADP+ | cytosol | - | k141_160_92 | -
3 hydroxyacyl Coa dehydratase   3R  3 hydroxyphenylpentanoyl CoA | 3 Hydroxyphenylpentanoyl CoA <=> H2O + Phenyl pent 2 enoyl CoA | cytosol | - | k141_128_154 | -
R hydroxy phenyl acyl CoA thioesterase  Phenyl C50 | 3 Hydroxyphenylpentanoyl CoA + H2O => 3 Hydroxy 5 phenylpentanoic acic + CoA + H+ | cytosol | - | - | -
R 3 Hydroxyacid Acyl CoA Synthetase  Phenyl C50 | 3 Hydroxy 5 phenylpentanoic acic + ATP + CoA => 3 Hydroxyphenylpentanoyl CoA + AMP + Diphosphate | cytosol | - | k141_171_33 | -
R  Hydroxyacyl CoANADP oxidoreductase | 3 Oxophenylhexanoyl CoA + H+ + NADPH <=> 3 Hydroxyphenylhexanoyl CoA + NADP+ | cytosol | - | k141_160_92 | -
3 hydroxyacyl Coa dehydratase   3R  3 hydroxyphenylhexanoyl CoA | 3 Hydroxyphenylhexanoyl CoA <=> H2O + Phenyl hexa 2 enoyl CoA | cytosol | - | k141_128_154 | -
R hydroxy phenyl acyl CoA thioesterase  Phenyl C60 | 3 Hydroxyphenylhexanoyl CoA + H2O => 3 Hydroxy 6 phenylhexanoic acid + CoA + H+ | cytosol | - | - | -
R 3 Hydroxyacid Acyl CoA Synthetase  Phenyl C60 | 3 Hydroxy 6 phenylhexanoic acid + ATP + CoA => 3 Hydroxyphenylhexanoyl CoA + AMP + Diphosphate | cytosol | - | k141_171_33 | -
R  Hydroxyacyl CoANADP oxidoreductase | 3 Oxophenylheptanoyl CoA + H+ + NADPH <=> 3 Hydroxyphenylheptanoyl CoA + NADP+ | cytosol | - | k141_160_92 | -
3 hydroxyacyl Coa dehydratase   3R  3 hydroxyphenylheptanoyl CoA | 3 Hydroxyphenylheptanoyl CoA <=> H2O + Phenyl hepta 2 enoyl CoA | cytosol | - | k141_128_154 | -
R hydroxy phenyl acyl CoA thioesterase  Phenyl C70 | 3 Hydroxyphenylheptanoyl CoA + H2O => 3 Hydroxy 7 phenylheptanoic acid + CoA + H+ | cytosol | - | - | -
R 3 Hydroxyacid Acyl CoA Synthetase  Phenyl C70 | 3 Hydroxy 7 phenylheptanoic acid + ATP + CoA => 3 Hydroxyphenylheptanoyl CoA + AMP + Diphosphate | cytosol | - | k141_171_33 | -
R  Hydroxyacyl CoANADP oxidoreductase | 3 Oxophenyloctanoyl CoA + H+ + NADPH <=> 3 Hydroxyphenyloctanoyl CoA + NADP+ | cytosol | - | k141_160_92 | -
3 hydroxyacyl Coa dehydratase   3R  3 hydroxyphenyloctanoyl CoA | 3 Hydroxyphenyloctanoyl CoA <=> H2O + Phenyl octa 2 enoyl CoA | cytosol | - | k141_128_154 | -
R hydroxy phenyl acyl CoA thioesterase  Phenyl C80 | 3 Hydroxyphenyloctanoyl CoA + H2O => 3 Hydroxy 8 phenyloctanoic acid + CoA + H+ | cytosol | - | - | -
R 3 Hydroxyacid Acyl CoA Synthetase  Phenyl C80 | 3 Hydroxy 8 phenyloctanoic acid + ATP + CoA => 3 Hydroxyphenyloctanoyl CoA + AMP + Diphosphate | cytosol | - | k141_171_33 | -
R  Hydroxyacyl CoANADP oxidoreductase | 3 Oxophenylnonanoyl CoA + H+ + NADPH <=> 3 Hydroxyphenylnonanoyl CoA + NADP+ | cytosol | - | k141_160_92 | -
3 hydroxyacyl Coa dehydratase   3R  3 hydroxyphenylnonanoyl CoA | 3 Hydroxyphenylnonanoyl CoA <=> H2O + Phenyl nona 2 enoyl CoA | cytosol | - | k141_128_154 | -
R hydroxy phenyl acyl CoA thioesterase  Phenyl C90 | 3 Hydroxyphenylnonanoyl CoA + H2O => 3 Hydroxy 9 phenylnonanoic acid + CoA + H+ | cytosol | - | - | -
R 3 Hydroxyacid Acyl CoA Synthetase  Phenyl C90 | 3 Hydroxy 9 phenylnonanoic acid + ATP + CoA => 3 Hydroxyphenylnonanoyl CoA + AMP + Diphosphate | cytosol | - | k141_171_33 | -
R  Hydroxyacyl CoANADP oxidoreductase | 3 Oxo 6 acetylthiohexanoyl CoA + H+ + NADPH <=> 3 Hydroxy 6 acetylthiohexanoyl CoA + NADP+ | cytosol | - | k141_160_92 | -
3 hydroxyacyl Coa dehydratase   3R  3 hydroxy 6 acetylthiohexanoyl CoA | 3 Hydroxy 6 acetylthiohexanoyl CoA <=> 6 acetylthiohex 2 enoyl CoA + H2O | cytosol | - | k141_128_154 | -
R hydroxy acetylthio acyl CoA thioesterase  Acetylthio C60 | 3 Hydroxy 6 acetylthiohexanoyl CoA + H2O => 3 Hydroxy 6acetylthiohexanoic acid + CoA + H+ | cytosol | - | - | -
R 3 Hydroxyacid Acyl CoA Synthetase  Acetylthio C60 | 3 Hydroxy 6acetylthiohexanoic acid + ATP + CoA => 3 Hydroxy 6 acetylthiohexanoyl CoA + AMP + Diphosphate | cytosol | - | k141_171_33 | -
R 3 Hydroxyacid Acyl CoA Synthetase  C101 | 3 Hydroxy 4Z decenic acid + ATP + CoA => 3 Hydroxy 4Z decenoyl CoA + AMP + Diphosphate | cytosol | - | k141_171_33 | -
3 hydroxyacyl Coa dehydratase   R  3 hydroxy  4Z  decenyl CoA | 3 Hydroxy 4Z decenoyl CoA <=> 2 trans 4 cis decadienoyl CoA + H2O | cytosol | - | k141_128_154 | -
R hydroxy phenyl acyl CoA thioesterase  C101 | 3 Hydroxy 4Z decenoyl CoA + H2O => 3 Hydroxy 4Z decenic acid + CoA + H+ | cytosol | - | - | -
R 3 Hydroxyacid Acyl CoA Synthetase  C160 | 3 Hydroxyhexadecanoic acid + ATP + CoA => 3 Hydroxyhexadecanoyl CoA + AMP + Diphosphate | cytosol | - | k141_171_33 | -
3 hydroxyacyl Coa dehydratase   3R  3 hydroxyhexadecanoyl CoA | 3 Hydroxyhexadecanoyl CoA <=> H2O + Trans-Hexadec-2-enoyl-CoA | cytosol | - | k141_128_154 | -
R hydroxy acyl CoA thioesterase  C160 | 3 Hydroxyhexadecanoyl CoA + H2O => 3 Hydroxyhexadecanoic acid + CoA + H+ | cytosol | - | - | -
R 3 Hydroxyacid Acyl CoA Synthetase  C50 | 3 Hydroxypentanoic acid + ATP + CoA => 3 Hydroxpypentoyl CoA + AMP + Diphosphate | cytosol | - | k141_171_33 | -
3 hydroxyacyl Coa dehydratase   3R  3 hydroxypentanoyl CoA | 3 Hydroxpypentoyl CoA <=> H2O + Pent-2-enoyl-CoA | cytosol | - | k141_128_154 | -
R hydroxy acyl CoA thioesterase  C50 | 3 Hydroxpypentoyl CoA + H2O => 3 Hydroxypentanoic acid + CoA + H+ | cytosol | - | - | -
R 3 Hydroxyacid Acyl CoA Synthetase  Acetylthio C40 | 3 Hydroxy 4 acetylthiobutanoic acid + ATP + CoA => 3 Hydroxy 4 acetylthiobutanyl CoA + AMP + Diphosphate | cytosol | - | k141_171_33 | -
3 hydroxyacyl Coa dehydratase   3R  3 hydroxy 4 acetylthiobutanoyl CoA | 3 Hydroxy 4 acetylthiobutanyl CoA <=> 4 acetylthiobut 2 enoyl CoA + H2O | cytosol | - | k141_128_154 | -
R hydroxy acetylthio acyl CoA thioesterase  Acetylthio C40 | 3 Hydroxy 4 acetylthiobutanyl CoA + H2O => 3 Hydroxy 4 acetylthiobutanoic acid + CoA + H+ | cytosol | - | - | -

Genes: k141_171_33, k141_128_154, k141_160_92

Subsystem: PHAs Metabolism